Vitamin D metabolism in Homo sapiens
Subsystem of blankName (saracardoso/Metabolic_Models), a genome-scale metabolic model of Homo sapiens. It holds 28 reactions and 10 genes.

- H+ + NADPH + O2 + vitamin D3 -> calcidiol + H2O + NADP+ in the mitochondria. MAR02117 (EC 1.14.13.-), encoded by CYP2E1 or CYP27A1. PMID 7937829. Closed in the default model.
- calcidiol + H+ + NADPH + O2 -> (24R)-24,25-dihydroxycalciol + H2O + NADP+ in the mitochondria. MAR02138 (EC 1.14.13.126), encoded by CYP24A1. PMID 12466393, 12485911.
- (24R)-24,25-dihydroxycalciol + H+ + NADH + O2 -> calcitetrol + H2O + NAD+ in the mitochondria. MAR02140 (EC 1.14.13.126), encoded by CYP24A1. Closed in the default model.
- calcitetrol + H+ + NADPH + O2 -> 24-oxo-1alpha,25-dihydroxyvitamin D3 + 2 H2O + NADP+ in the mitochondria. MAR02143 (EC 1.14.13.-), encoded by COQ6 or CYP2E1 or CYP4V2.
- 24-oxo-1alpha,25-dihydroxyvitamin D3 + H+ + NADPH + O2 -> 24-oxo-1alpha,23,25-trihydroxyvitamin D3 + H2O + NADP+ in the mitochondria. MAR02145 (EC 1.14.13.-), encoded by COQ6 or CYP2E1 or CYP4V2. PMID 11012668.
- (24R)-24,25-dihydroxycalciol + H+ + NADPH + O2 -> calcitetrol + H2O + NADP+ in the mitochondria. MAR08006, no gene assigned. Closed in the default model.
- (24R)-24,25-dihydroxycalciol + H+ + NADH + O2 -> 23S,25,26-trihydroxyvitamin D3 + H2O + NAD+ in the mitochondria. RE1309M (EC 3.4.24.16), encoded by CYP24A1. PMID 11012668.
- 23S,25,26-trihydroxyvitamin D3 + O2 -> 25-hydroxyvitamin D3-26,23-lactol + H2O2 in the mitochondria. MAR02134 (EC 1.14.13.-), encoded by COQ6 or CYP2E1 or CYP4V2. PMID 11012668.
- 25-hydroxyvitamin D3-26,23-lactol + O2 -> 25-hydroxyvitamin D3-26,23-lactone + H2O2 in the mitochondria. MAR02136 (EC 1.14.13.-), encoded by COQ6 or CYP2E1 or CYP4V2. PMID 11012668.
- calcidiol + H+ + NADPH + O2 -> calcitriol + H2O + NADP+ in the mitochondria. MAR08008, encoded by LRP2 and CUBN and CYP27B1 and GC. Closed in the default model.
- 23s,25-dihydroxyvitamin D3 + H2O + NADP+ -> calcidiol + H+ + NADPH + O2 in the mitochondria. MAR02130 (EC 1.14.13.-), encoded by COQ6 or CYP2E1 or CYP4V2. PMID 11012668. Closed in the default model.
- 23s,25-dihydroxyvitamin D3 + H+ + NADH + O2 -> 23S,25,26-trihydroxyvitamin D3 + H2O + NAD+ in the mitochondria. MAR02132 (EC 1.14.13.-), encoded by COQ6 or CYP2E1 or CYP4V2. PMID 11012668. Closed in the default model.
- H+ + NADPH + O2 + vitamin D2 -> 25-hydroxyvitamin D2 + H2O + NADP+ in the mitochondria. MAR07996 (EC 1.14.13.15), encoded by CYP27A1.
- 25-hydroxyvitamin D2 + H+ + NADPH + O2 -> 24R,25-dihyoxyvitamin D2 + H2O + NADP+ in the mitochondria. MAR07999 (EC 1.14.13.126), encoded by CYP24A1.
- 25-hydroxyvitamin D2 + H+ + NADPH + O2 -> 1-alpha,25-dihydroxyvitamin D2 + H2O + NADP+ in the mitochondria. MAR08004, encoded by LRP2 and CUBN and CYP27B1 and GC. Closed in the default model.
- previtamin D3 -> provitamin D3 in the cytosol. MAR08011, no gene assigned. Closed in the default model.
- provitamin D3 -> vitamin D3 in the cytosol. MAR02114, no gene assigned.
- H+ + NADPH + O2 + vitamin D3 -> calcidiol + H2O + NADP+ in the cytosol. MAR02115 (EC 1.14.13.159), encoded by CYP2R1. PMID 15465040, 7937829.
- calcidiol + H+ + NADPH + O2 -> calcitriol + H2O + NADP+ in the cytosol. MAR02118 (EC 1.14.13.13), encoded by LRP2 and CUBN and CYP27B1 and GC. PMID 11856765, 12855575.
- calcidiol + H+ + NADPH + O2 -> 23s,25-dihydroxyvitamin D3 + H2O + NADP+ in the cytosol. MAR02129 (EC 1.14.13.-), encoded by COQ6 or CYP2E1 or CYP4V2. PMID 11012668.
- 23s,25-dihydroxyvitamin D3 + H+ + NADH + O2 -> 23S,25,26-trihydroxyvitamin D3 + H2O + NAD+ in the cytosol. MAR02131 (EC 1.14.13.-), encoded by COQ6 or CYP2E1 or CYP4V2. PMID 11012668.
- 23S,25,26-trihydroxyvitamin D3 + O2 -> 25-hydroxyvitamin D3-26,23-lactol + H2O2 in the cytosol. MAR02133 (EC 1.14.13.-), encoded by COQ6 or CYP2E1 or CYP4V2. PMID 11012668.
- 25-hydroxyvitamin D3-26,23-lactol + O2 -> 25-hydroxyvitamin D3-26,23-lactone + H2O2 in the cytosol. MAR02135 (EC 1.14.13.-), encoded by COQ6 or CYP2E1 or CYP4V2. PMID 11012668.
- calcidiol + H+ + NADPH + O2 -> (24R)-24,25-dihydroxycalciol + H2O + NADP+ in the cytosol. MAR02137 (EC 1.14.13.126), encoded by CYP24A1. PMID 12466393, 12485911.
- (24R)-24,25-dihydroxycalciol + H+ + NADH + O2 -> calcitetrol + H2O + NAD+ in the cytosol. MAR02139 (EC 1.14.13.126), encoded by CYP24A1.
- calcitetrol + H+ + NADPH + O2 -> 24-oxo-1alpha,25-dihydroxyvitamin D3 + 2 H2O + NADP+ in the cytosol. MAR02142 (EC 1.14.13.-), encoded by COQ6 or CYP2E1 or CYP4V2.
- 24-oxo-1alpha,25-dihydroxyvitamin D3 + H+ + NADPH + O2 -> 24-oxo-1alpha,23,25-trihydroxyvitamin D3 + H2O + NADP+ in the cytosol. MAR02144 (EC 1.14.13.-), encoded by COQ6 or CYP2E1 or CYP4V2. PMID 11012668.
- previtamin D3 -> vitamin D3 in the cytosol. MAR08014, no gene assigned. Closed in the default model.